Thiamine metabolism in Parvularcula bermudensis (strain ATCC BAA-594 / HTCC2503 / KCTC 12087)
Subsystem of Path2Models BMID000000141572, a genome-scale metabolic model of Parvularcula bermudensis (strain ATCC BAA-594 / HTCC2503 / KCTC 12087). It holds 10 reactions and 14 genes.
The model assigns no subsystems; reactions are grouped by the KEGG pathway of their KEGG reaction, so a group may be only a fragment of its pathway. Arrows are two-way because the pipeline did not curate directions.

reaction | equation | compartment | EC | gene rule | PMID
MNXR17317_i: glycine oxidase | 2-iminoacetate <-> glycine | intracellular | 1.4.3.19 | PB2503_00937 | -
MNXR48815_i: L-cysteine:[ThiI] sulfurtransferase | L-cysteine zwitterion + [Enzyme]-cysteine <-> L-alanine zwitterion + [Enzyme]-S-sulfanylcysteine | intracellular | 2.8.1.7 | PB2503_09889 or PB2503_09924 | -
MNXR55840_i: ATP:4-amino-2-methyl-5-phosphomethylpyrimidine phosphotransferase | 2-Methyl-4-amino-5-hydroxymethylpyrimidine diphosphate + ADP <-> ATP + 4-amino-2-methyl-5-phosphonatomethylpyrimidine(2-) | intracellular | 2.7.4.7 | PB2503_08344 or MetaCyc_GI0G_1571_MONOMER | -
MNXR2985_i: ATP:4-amino-5-hydroxymethyl-2-methylpyrimidine 5-phosphotransferase | H(+) + ADP + 4-amino-2-methyl-5-phosphonatomethylpyrimidine(2-) <-> ATP + 4-amino-5-hydroxymethyl-2-methylpyrimidine | intracellular | 2.7.1.49 | PB2503_08344 or MetaCyc_GI0G_1571_MONOMER | -
MNXR15334_i: R03472 | 4-amino-5-hydroxymethyl-2-methylpyrimidine <-> 5-amino-1-(5-phosphonato-D-ribosyl)imidazol-3-ium | intracellular | - | PB2503_07022 | -
MNXR55960_i: 2-methyl-4-amino-5-hydroxymethylpyrimidine-diphosphate:4-methyl-5-(2-phosphoethyl)-thiazole 2-methyl-4-aminopyridine-5-methenyltransferase | H(+) + 2-Methyl-4-amino-5-hydroxymethylpyrimidine diphosphate + 4-methyl-5-(2-phosphonatooxyethyl)thiazole(2-) <-> diphosphate(3-) + thiamine(1+) monophosphate(2-) | intracellular | 2.5.1.3 | PB2503_02722 or PB2503_04732 or MetaCyc_GI0G_452_MONOMER or MetaCyc_GI0G_856_MONOMER | -
MNXR55959_i: ATP:thiamin-phosphate phosphotransferase | ATP + thiamine(1+) monophosphate(2-) <-> ADP + Thiamine diphosphate | intracellular | 2.7.4.16 | PB2503_07172 or MetaCyc_GI0G_1343_MONOMER | -
MNXR55934_i: Thiamin diphosphate phosphohydrolase | H2O + Thiamine diphosphate <-> H(+) + thiamine(1+) monophosphate(2-) + phosphate | intracellular | 3.6.1.15 | PB2503_07172 | -
MNXR1819_i: 1-Deoxy-D-xylulose-5-phosphate pyruvate-lyase (carboxylating) | H(+) + pyruvate + D-glyceraldehyde 3-phosphate <-> CO(2) + 1-deoxy-D-xylulose 5-phosphate(2-) | intracellular | 2.2.1.7 | PB2503_08749 or MetaCyc_GI0G_1653_MONOMER | -
MNXR2946_i: ATP:4-methyl-5-(2-hydroxyethyl)-thiazole 2-phosphotransferase | H(+) + ADP + 4-methyl-5-(2-phosphonatooxyethyl)thiazole(2-) <-> ATP + 5-(2-hydroxyethyl)-4-methylthiazole | intracellular | 2.7.1.50 | MetaCyc_GI0G_452_MONOMER | -